Cardiolipin Biosynthesis CL(22:5(7Z,10Z,13Z,16Z,19Z)/22:5(7Z,10Z,13Z,16Z,19Z)/18:0/18:0) (SMP0342219)

Organism: Mus musculus
Category: Metabolite Pathway / Metabolic

Summary:
Cardiolipin (CL) is an important component of the inner mitochondrial membrane where it constitutes about 20% of the total lipid composition. It is essential for the optimal function of numerous enzymes that are involved in mitochondrial energy metabolism (Wikipedia). Cardiolipin biosynthesis occurs mainly in the mitochondria, but there also exists an alternative synthesis route for CDP-diacylglycerol that takes place in the endoplasmic reticulum. This second route may supplement this pathway. All membrane-localized enzymes are coloured dark green in the image. First, dihydroxyacetone phosphate (or glycerone phosphate) from glycolysis is used by the cytosolic enzyme glycerol-3-phosphate dehydrogenase [NAD(+)] to synthesize sn-glycerol 3-phosphate. Second, the mitochondrial outer membrane enzyme glycerol-3-phosphate acyltransferase esterifies an acyl-group to the sn-1 position of sn-glycerol 3-phosphate to form 1-acyl-sn-glycerol 3-phosphate (lysophosphatidic acid or LPA). Third, the enzyme 1-acyl-sn-glycerol-3-phosphate acyltransferase converts LPA into phosphatidic acid (PA or 1,2-diacyl-sn-glycerol 3-phosphate) by esterifying an acyl-group to the sn-2 position of the glycerol backbone. PA is then transferred to the inner mitochondrial membrane to continue cardiolipin synthesis. Fourth, magnesium-dependent phosphatidate cytidylyltransferase catalyzes the conversion of PA into CDP-diacylglycerol. Fifth, CDP-diacylglycerol--glycerol-3-phosphate 3-phosphatidyltransferase synthesizes phosphatidylglycerophosphate (PGP). Sixth, phosphatidylglycerophosphatase and protein-tyrosine phosphatase dephosphorylates PGP to form phosphatidylglycerol (PG). Last, cardiolipin synthase catalyzes the synthesis of cardiolipin by transferring a phosphatidyl group from a second CDP-diacylglycerol to PG. It requires a divalent metal cation cofactor.

References:
PMID 3027100, PMID 3755721, PMID 3015943, PMID 1721057, PMID 16682971, PMID 16141072